L-phenylalanine biosynthesis III (cytosolic, plants) in an organism or community that the file does not name
Subsystem of C_acetobutylicum (DriesClose/Validation-PaRMMoSaHN), a genome-scale metabolic model of an organism or community that the file does not name. It holds 4 reactions and 5 genes.

reaction | equation | compartment | EC | gene rule | PMID
rxn01270_c0: L-arogenate:2-oxoglutarate aminotransferase | Oxaloacetate + Pretyrosine <-> L-Aspartate + Prephenate | cytosol | 2.6.1.78 | BCPNCO_02110 or BCPNCO_05295 or BCPNCO_08855 or BCPNCO_09390 or BCPNCO_12185 | -
rxn00493_c0: L-Phenylalanine:2-oxoglutarate aminotransferase | 2-Oxoglutarate + L-Phenylalanine <-> L-Glutamate + Phenylpyruvate | cytosol | 2.6.1.1, 2.6.1.57, 2.6.1.27 | BCPNCO_02110 or BCPNCO_05295 or BCPNCO_08855 or BCPNCO_09390 or BCPNCO_12185 | -
rxn00527_c0: L-Tyrosine:2-oxoglutarate aminotransferase | 2-Oxoglutarate + L-Tyrosine <-> L-Glutamate + p-hydroxyphenylpyruvate | cytosol | 2.6.1.1 | BCPNCO_02110 or BCPNCO_05295 or BCPNCO_08855 or BCPNCO_09390 or BCPNCO_12185 | -
rxn05108_c0: 2-keto-4-methylthiobutyrate transamination | L-Glutamate + 4-methylthio 2-oxobutyrate <-> 2-Oxoglutarate + L-Methionine | cytosol | 2.6.1.57 | BCPNCO_08855 or BCPNCO_12185 | -

Genes: BCPNCO_02110, BCPNCO_05295, BCPNCO_08855, BCPNCO_09390, BCPNCO_12185